Cardiolipin Biosynthesis CL(16:0/22:5(7Z,10Z,13Z,16Z,19Z)/22:5(7Z,10Z,13Z,16Z,19Z)/18:0) (SMP0092909, PW093930)

Organism: Rattus norvegicus
Category: Metabolic

Description:
Cardiolipin (CL) is an important component of the inner mitochondrial membrane where it constitutes about 20% of the total lipid composition. It is essential for the optimal function of numerous enzymes that are involved in mitochondrial energy metabolism (Wikipedia). Cardiolipin biosynthesis occurs mainly in the mitochondria, but there also exists an alternative synthesis route for CDP-diacylglycerol that takes place in the endoplasmic reticulum. This second route may supplement this pathway. All membrane-localized enzymes are coloured dark green in the image. First, dihydroxyacetone phosphate (or glycerone phosphate) from glycolysis is used by the cytosolic enzyme glycerol-3-phosphate dehydrogenase [NAD(+)] to synthesize sn-glycerol 3-phosphate. Second, the mitochondrial outer membrane enzyme glycerol-3-phosphate acyltransferase esterifies an acyl-group to the sn-1 position of sn-glycerol 3-phosphate to form 1-acyl-sn-glycerol 3-phosphate (lysophosphatidic acid or LPA). Third, the enzyme 1-acyl-sn-glycerol-3-phosphate acyltransferase converts LPA into phosphatidic acid (PA or 1,2-diacyl-sn-glycerol 3-phosphate) by esterifying an acyl-group to the sn-2 position of the glycerol backbone. PA is then transferred to the inner mitochondrial membrane to continue cardiolipin synthesis. Fourth, magnesium-dependent phosphatidate cytidylyltransferase catalyzes the conversion of PA into CDP-diacylglycerol. Fifth, CDP-diacylglycerol--glycerol-3-phosphate 3-phosphatidyltransferase synthesizes phosphatidylglycerophosphate (PGP). Sixth, phosphatidylglycerophosphatase and protein-tyrosine phosphatase dephosphorylates PGP to form phosphatidylglycerol (PG). Last, cardiolipin synthase catalyzes the synthesis of cardiolipin by transferring a phosphatidyl group from a second CDP-diacylglycerol to PG. It requires a divalent metal cation cofactor.

Reactions:
1. NADH + Dihydroxyacetone phosphate + Hydrogen Ion => NAD + Glycerol 3-phosphate; catalyst: Glycerol-3-phosphate dehydrogenase [NAD(+)], cytoplasmic (Gpd1l)
2. Palmityl-CoA + Glycerol 3-phosphate => Coenzyme A + LPA(16:0/0:0); catalyst: Glycerol-3-phosphate acyltransferase 2, mitochondrial (Gpat2)
3. Clupanodonoyl-CoA + LPA(16:0/0:0) => Coenzyme A + PA(16:0/22:5(7Z,10Z,13Z,16Z,19Z)); catalyst: 1-acylglycerol-3-phosphate O-acyltransferase 1
4. Transport: PA(16:0/22:5(7Z,10Z,13Z,16Z,19Z)) [Mitochondrial Outer Membrane] => PA(16:0/22:5(7Z,10Z,13Z,16Z,19Z)) [Mitochondrial Inner Membrane]
5. PA(16:0/22:5(7Z,10Z,13Z,16Z,19Z)) + Cytidine triphosphate => CDP-DG(16:0/22:5(7Z,10Z,13Z,16Z,19Z)) + Pyrophosphate; catalyst: Phosphatidate cytidylyltransferase (Cds2); EC 2.7.7.41
6. CDP-DG(16:0/22:5(7Z,10Z,13Z,16Z,19Z)) + Glycerol 3-phosphate => Cytidine monophosphate + PGP(16:0/22:5(7Z,10Z,13Z,16Z,19Z)); catalyst: CDP-diacylglycerol--glycerol-3-phosphate 3-phosphatidyltransferase (Pgs1); EC 2.7.8.5
7. Water + PGP(16:0/22:5(7Z,10Z,13Z,16Z,19Z)) => PG(16:0/22:5(7Z,10Z,13Z,16Z,19Z)) + Phosphate; catalyst: Phosphatidylglycerophosphatase and protein-tyrosine phosphatase 1 (Ptpmt1)
8. CDP-DG(22:5(7Z,10Z,13Z,16Z,19Z)/18:0) + PG(16:0/22:5(7Z,10Z,13Z,16Z,19Z)) => Cytidine monophosphate + CL(16:0/22:5(7Z,10Z,13Z,16Z,19Z)/22:5(7Z,10Z,13Z,16Z,19Z)/18:0); catalyst: Cardiolipin synthase (CMP-forming) (Crls1)

Linked pathways:
Glycolysis via Dihydroxyacetone phosphate

Proteins:
Phosphatidate cytidylyltransferase (Cds2, G3V8W2); Phosphatidylglycerophosphatase and protein-tyrosine phosphatase 1 (Ptpmt1, G3V7B6); CDP-diacylglycerol--glycerol-3-phosphate 3-phosphatidyltransferase (Pgs1, D4A5W8); Cardiolipin synthase (CMP-forming) (Crls1, Q5U2V5); Glycerol-3-phosphate dehydrogenase [NAD(+)] (Gpd1l, D3ZAP9); Glycerol-3-phosphate acyltransferase 2, mitochondrial (Gpat2, D3ZI76); 1-acylglycerol-3-phosphate O-acyltransferase 1

Metabolites:
CDP-DG(16:0/22:5(7Z,10Z,13Z,16Z,19Z)); CDP-DG(22:5(7Z,10Z,13Z,16Z,19Z)/18:0); CL(16:0/22:5(7Z,10Z,13Z,16Z,19Z)/22:5(7Z,10Z,13Z,16Z,19Z)/18:0); Clupanodonoyl-CoA; Coenzyme A; Cytidine monophosphate; Cytidine triphosphate; Dihydroxyacetone phosphate; Glycerol 3-phosphate; Hydrogen Ion; LPA(16:0/0:0); NAD; NADH; PA(16:0/22:5(7Z,10Z,13Z,16Z,19Z)); PG(16:0/22:5(7Z,10Z,13Z,16Z,19Z)); PGP(16:0/22:5(7Z,10Z,13Z,16Z,19Z)); Palmityl-CoA; Phosphate; Pyrophosphate; Water